Glycine, serine and threonine metabolism in Fusobacterium nucleatum
Subsystem of 851.301 (emmamglass/PATHGENN), a genome-scale metabolic model of Fusobacterium nucleatum. It holds 17 reactions and 19 genes.
The model file names no subsystems; reactions are grouped by the subsystem or pathway that their identifiers have in BiGG, VMH, KEGG or MetaCyc, so a group may be only a fragment of its pathway.
Identifiers like btw:BF38_3256 are KEGG genes, often of other species, which seem to stand in for this genome's matching genes.

reaction | equation | compartment | EC | gene rule | PMID
L-O-Phosphoserine phosphohydrolase | phosphoserine + H2O => L-Serine + Phosphate | cytosol | 3.1.3.3 | btw:BF38_3256 | -
Tryptophan Synthase | L-Serine + Indoleglycerol phosphate <=> H2O + L-Tryptophan + Glyceraldehyde3-phosphate | cytosol | 4.2.1.20 | fhw:RN87_10065 | -
L-Serine Ammonia-Lyase | L-Serine => NH3 + Pyruvate | cytosol | 4.2.1.13, 4.3.1.17, 4.3.1.19 | fhw:RN87_04700 or fhw:RN87_08525 or fhw:RN87_01980 | -
Cdp-Diacylglycerol:L-Serine 3-Phosphatidyltransferase | L-Serine + CDP-diacylglycerol <=> CMP + H+ + ps_BS | cytosol | 2.7.8.8 | fhw:RN87_07845 | -
Phosphoglycerate Dehydrogenase | 3-Phosphoglycerate + NAD <=> 3-Phosphonooxypyruvate + NADH + H+ | cytosol | 1.1.1.95 | stea:C0679_01120 | -
ATP:L-homoserine O-phosphotransferase | L-Homoserine + ATP => O-Phospho-L-homoserine + ADP + H+ | cytosol | 2.7.1.39 | hsw:Hsw_PA0101 or fhw:RN87_06585 or fnu:FN0922 | -
O-Phospho-L-homoserine phospho-lyase (adding water) | H2O + O-Phospho-L-homoserine => Phosphate + L-Threonine | cytosol | 4.2.3.1, 4.2.99.2 | fhw:RN87_06590 | -
L-serine dehydratase | L-Threonine => NH3 + 2-Oxobutyrate | cytosol | 4.3.1.19 | fhw:RN87_04700 or fhw:RN87_01980 | -
Threonine Aldolase | L-Threonine <=> Glycine + Acetaldehyde | cytosol | 4.1.2.5 | fhw:RN87_07310 | -
Rxn0-5234.M.Chlamyexp.L-Allo-Threonine | L-Allothreonine <=> Glycine + Acetaldehyde | cytosol | 4.1.2.48, 4.1.2.49, 4.1.2.5 | fhw:RN87_07310 | -
Aspartate Kinase | ATP + L-Aspartate <=> ADP + 4-Phospho-L-aspartate | cytosol | 2.7.2.4 | fhw:RN87_06600 | -
Aspartate-Semialdehyde Dehydrogenase | 4-Phospho-L-aspartate + NADPH + H+ <=> L-Aspartate4-semialdehyde + NADP + Phosphate | cytosol | 1.2.1.11 | fhw:RN87_06580 or kci:CKCE_0405 | -
Homoserine Dehydrogenase | NAD + L-Homoserine <=> NADH + H+ + L-Aspartate4-semialdehyde | cytosol | 1.1.1.3 | fhw:RN87_06595 | -
Homoserine Dehydrogenase | NADP + L-Homoserine <=> NADPH + H+ + L-Aspartate4-semialdehyde | cytosol | 1.1.1.3 | fhw:RN87_06595 | -
Creatine amidinohydrolase | Creatine + H2O => Urea + Sarcosine | cytosol | 3.5.3.3 | cfn:CFAL_02435 | -
SARCOX-RXN | Sarcosine + H2O + O2 => H2O2 + Glycine + Formaldehyde | cytosol | 1.5.3.1 | ctc:CTC_02435 | -
D-Glycerate Dehydrogenase | NAD + Glycerate <=> Hydroxypyruvate + NADH + H+ | cytosol | 1.1.1.26, 1.1.1.29, 1.1.1.81 | fhw:RN87_06905 | -

Genes: btw:BF38_3256, fhw:RN87_10065, stea:C0679_01120, hsw:Hsw_PA0101, fhw:RN87_06585, fnu:FN0922, fhw:RN87_04700, fhw:RN87_01980, fhw:RN87_08525, fhw:RN87_06590, fhw:RN87_06580, kci:CKCE_0405, ctc:CTC_02435, fhw:RN87_06600, fhw:RN87_07310, fhw:RN87_06595, cfn:CFAL_02435, fhw:RN87_06905, fhw:RN87_07845